Biosynthesis of various plant secondary metabolites - Vibrio sp. dhg
KEGG pathway vid00999
Organism: Vibrio sp. dhg (Prokaryotes > Bacteria > other Gammaproteobacteria > Vibrio)
Genes are placed on KEGG's reference pathway by orthology. The organism may not use every step.
Only part of this genome's gene assignments is listed here.
Class: Metabolism > Biosynthesis of other secondary metabolites

Reactions
  L-Methionine => S-Adenosyl-L-methionine. Orthophosphate + Diphosphate + S-Adenosyl-L-methionine <=> ATP + L-Methionine + H2O (R00177, EC 2.5.1.6). Catalysed by S-adenosylmethionine synthetase: metK (DBX26_12760).
  cis-beta-D-Glucosyl-2-hydroxycinnamate => cis-2-Hydroxycinnamate. cis-beta-D-Glucosyl-2-hydroxycinnamate + H2O <=> cis-2-Hydroxycinnamate + D-Glucose (R04998, EC 3.2.1.21). Catalysed by beta-glucosidase: DBX26_23265.
  3-Dehydroshikimate => 3,5-Dehydroshikimate. 3-Dehydroshikimate + NADP+ <=> 3,5-Dehydroshikimate + NADPH + H+ (R12885, EC 1.1.1.25). Catalysed by shikimate dehydrogenase: DBX26_15185.
